A KEGG organism pathway
Organism: Buchnera aphidicola Ak (Acyrthosiphon kondoi) (Prokaryotes > Bacteria > Enterobacteria > Buchnera)
Projected from a reference pathway through KEGG orthologs, so not all of it need apply to this organism.

Reaction sequence 1:
Step 1: L-Aspartate => 4-Phospho-L-aspartate. ATP + L-Aspartate <=> ADP + 4-Phospho-L-aspartate (R00480, EC 2.7.2.4). Catalysed by bifunctional aspartokinase / homoserine dehydrogenase 1: thrA (BAKON_195).
Step 2: 4-Phospho-L-aspartate => L-Aspartate 4-semialdehyde. L-Aspartate 4-semialdehyde + Orthophosphate + NADP+ <=> 4-Phospho-L-aspartate + NADPH + H+ (R02291, EC 1.2.1.11). Catalysed by aspartate-semialdehyde dehydrogenase: asd (BAKON_451).
Step 3: L-Aspartate 4-semialdehyde => (2S,4S)-4-Hydroxy-2,3,4,5-tetrahydrodipicolinate. L-Aspartate 4-semialdehyde + Pyruvate <=> (2S,4S)-4-Hydroxy-2,3,4,5-tetrahydrodipicolinate + H2O (R10147, EC 4.3.3.7). Catalysed by 4-hydroxy-tetrahydrodipicolinate synthase: dapA (BAKON_095).
Step 4: (2S,4S)-4-Hydroxy-2,3,4,5-tetrahydrodipicolinate => 2,3,4,5-Tetrahydrodipicolinate. 2,3,4,5-Tetrahydrodipicolinate + NAD+ + H2O <=> (2S,4S)-4-Hydroxy-2,3,4,5-tetrahydrodipicolinate + NADH + H+ (R04198, EC 1.17.1.8). Catalysed by 4-hydroxy-tetrahydrodipicolinate reductase: dapB (BAKON_145). Alternatively: 2,3,4,5-Tetrahydrodipicolinate + NADP+ + H2O <=> (2S,4S)-4-Hydroxy-2,3,4,5-tetrahydrodipicolinate + NADPH + H+ (R04199, EC 1.17.1.8). Catalysed by 4-hydroxy-tetrahydrodipicolinate reductase: dapB.
Step 5: 2,3,4,5-Tetrahydrodipicolinate => N-Succinyl-2-L-amino-6-oxoheptanedioate. Succinyl-CoA + 2,3,4,5-Tetrahydrodipicolinate + H2O <=> CoA + N-Succinyl-2-L-amino-6-oxoheptanedioate (R04365, EC 2.3.1.117). Catalysed by 2,3,4,5-tetrahydropyridine-2,6-dicarboxylate N-succinyltransferase: dapD (BAKON_230).
Step 6: N-Succinyl-2-L-amino-6-oxoheptanedioate => N-Succinyl-LL-2,6-diaminoheptanedioate. N-Succinyl-LL-2,6-diaminoheptanedioate + 2-Oxoglutarate <=> N-Succinyl-2-L-amino-6-oxoheptanedioate + L-Glutamate (R04475, EC 2.6.1.17). Catalysed by acetylornithine/N-succinyldiaminopimelate aminotransferase: argD (BAKON_539).
Step 7: N-Succinyl-LL-2,6-diaminoheptanedioate => LL-2,6-Diaminoheptanedioate. N-Succinyl-LL-2,6-diaminoheptanedioate + H2O <=> Succinate + LL-2,6-Diaminoheptanedioate (R02734, EC 3.5.1.18). Catalysed by succinyl-diaminopimelate desuccinylase: dapE (BAKON_094).
Step 8: LL-2,6-Diaminoheptanedioate <=> meso-2,6-Diaminoheptanedioate (R02735, EC 5.1.1.7). Catalysed by diaminopimelate epimerase: dapF (BAKON_597).
Step 9: meso-2,6-Diaminoheptanedioate => L-Lysine. meso-2,6-Diaminoheptanedioate <=> L-Lysine + CO2 (R00451, EC 4.1.1.20). Catalysed by diaminopimelate decarboxylase: lysA (BAKON_441).

Reaction sequence 2:
Step 1: 5-Phospho-alpha-D-ribose 1-diphosphate => 1-(5-Phospho-D-ribosyl)-ATP. 1-(5-Phospho-D-ribosyl)-ATP + Diphosphate <=> ATP + 5-Phospho-alpha-D-ribose 1-diphosphate (R01071, EC 2.4.2.17). Catalysed by ATP phosphoribosyltransferase: hisG (BAKON_098).
Step 2: 1-(5-Phospho-D-ribosyl)-ATP => Phosphoribosyl-AMP. 1-(5-Phospho-D-ribosyl)-ATP + H2O <=> Phosphoribosyl-AMP + Diphosphate (R04035, EC 3.6.1.31). Catalysed by phosphoribosyl-AMP cyclohydrolase / phosphoribosyl-ATP pyrophosphohydrolase: hisI (BAKON_105).
Step 3: Phosphoribosyl-AMP => 5-(5-Phospho-D-ribosylaminoformimino)-1-(5-phosphoribosyl)-imidazole-4-carboxamide. Phosphoribosyl-AMP + H2O <=> 5-(5-Phospho-D-ribosylaminoformimino)-1-(5-phosphoribosyl)-imidazole-4-carboxamide (R04037, EC 3.5.4.19). Catalysed by phosphoribosyl-AMP cyclohydrolase / phosphoribosyl-ATP pyrophosphohydrolase: hisI.
Step 4: 5-(5-Phospho-D-ribosylaminoformimino)-1-(5-phosphoribosyl)-imidazole-4-carboxamide <=> N-(5'-Phospho-D-1'-ribulosylformimino)-5-amino-1-(5''-phospho-D-ribosyl)-4-imidazolecarboxamide (R04640, EC 5.3.1.16). Catalysed by phosphoribosylformimino-5-aminoimidazole carboxamide ribotide isomerase: hisA (BAKON_103).
Step 5: N-(5'-Phospho-D-1'-ribulosylformimino)-5-amino-1-(5''-phospho-D-ribosyl)-4-imidazolecarboxamide => D-erythro-1-(Imidazol-4-yl)glycerol 3-phosphate. N-(5'-Phospho-D-1'-ribulosylformimino)-5-amino-1-(5''-phospho-D-ribosyl)-4-imidazolecarboxamide + L-Glutamine <=> D-erythro-1-(Imidazol-4-yl)glycerol 3-phosphate + 1-(5'-Phosphoribosyl)-5-amino-4-imidazolecarboxamide + L-Glutamate (R04558, EC 4.3.2.10). Catalysed by imidazole glycerol-phosphate synthase subunit HisF: hisF (BAKON_104); imidazole glycerol-phosphate synthase subunit HisH: hisH (BAKON_102).
Step 6: D-erythro-1-(Imidazol-4-yl)glycerol 3-phosphate => 3-(Imidazol-4-yl)-2-oxopropyl phosphate. D-erythro-1-(Imidazol-4-yl)glycerol 3-phosphate <=> 3-(Imidazol-4-yl)-2-oxopropyl phosphate + H2O (R03457, EC 4.2.1.19). Catalysed by imidazoleglycerol-phosphate dehydratase / histidinol-phosphatase: hisB (BAKON_101).
Step 7: 3-(Imidazol-4-yl)-2-oxopropyl phosphate => L-Histidinol phosphate. L-Histidinol phosphate + 2-Oxoglutarate <=> 3-(Imidazol-4-yl)-2-oxopropyl phosphate + L-Glutamate (R03243, EC 2.6.1.9). Catalysed by histidinol-phosphate aminotransferase: hisC (BAKON_100).
Step 8: L-Histidinol phosphate => L-Histidinol. L-Histidinol phosphate + H2O <=> L-Histidinol + Orthophosphate (R03013, EC 3.1.3.15). Catalysed by imidazoleglycerol-phosphate dehydratase / histidinol-phosphatase: hisB.
Step 9: L-Histidinol => L-Histidinal. L-Histidinol + NAD+ <=> L-Histidinal + NADH + H+ (R03012, EC 1.1.1.23). Catalysed by histidinol dehydrogenase: hisD (BAKON_099).
Step 10: L-Histidinal => L-Histidine. L-Histidinal + H2O + NAD+ <=> L-Histidine + NADH + H+ (R01163, EC 1.1.1.23). Catalysed by histidinol dehydrogenase: hisD.

Reaction sequence 3:
Step 1: Phosphoenolpyruvate + D-Erythrose 4-phosphate => 2-Dehydro-3-deoxy-D-arabino-heptonate 7-phosphate. Phosphoenolpyruvate + D-Erythrose 4-phosphate + H2O <=> 2-Dehydro-3-deoxy-D-arabino-heptonate 7-phosphate + Orthophosphate (R01826, EC 2.5.1.54). Catalysed by 3-deoxy-7-phosphoheptulonate synthase: aroH (BAKON_123).
Step 2: 2-Dehydro-3-deoxy-D-arabino-heptonate 7-phosphate => 3-Dehydroquinate. 2-Dehydro-3-deoxy-D-arabino-heptonate 7-phosphate <=> 3-Dehydroquinate + Orthophosphate (R03083, EC 4.2.3.4). Catalysed by 3-dehydroquinate synthase: aroB (BAKON_544).
Step 3: 3-Dehydroquinate => 3-Dehydroshikimate. 3-Dehydroquinate <=> 3-Dehydroshikimate + H2O (R03084, EC 4.2.1.10). Catalysed by 3-dehydroquinate dehydratase II: aroD (BAKON_402).
Step 4: 3-Dehydroshikimate => Shikimate. Shikimate + NADP+ <=> 3-Dehydroshikimate + NADPH + H+ (R02413, EC 1.1.1.25). Catalysed by shikimate dehydrogenase: aroE (BAKON_498).
Step 5: Shikimate => Shikimate 3-phosphate. ATP + Shikimate <=> ADP + Shikimate 3-phosphate (R02412, EC 2.7.1.71). Catalysed by shikimate kinase: aroK (BAKON_545).
Step 6: Shikimate 3-phosphate => 5-O-(1-Carboxyvinyl)-3-phosphoshikimate. Phosphoenolpyruvate + Shikimate 3-phosphate <=> Orthophosphate + 5-O-(1-Carboxyvinyl)-3-phosphoshikimate (R03460, EC 2.5.1.19). Catalysed by 3-phosphoshikimate 1-carboxyvinyltransferase: aroA (BAKON_313).
Step 7: 5-O-(1-Carboxyvinyl)-3-phosphoshikimate => Chorismate. 5-O-(1-Carboxyvinyl)-3-phosphoshikimate <=> Chorismate + Orthophosphate (R01714, EC 4.2.3.5). Catalysed by chorismate synthase: aroC (BAKON_096).

Reaction sequence 4:
Step 1: Chorismate => Anthranilate. Chorismate + Ammonia <=> Anthranilate + Pyruvate + H2O (R00985, EC 4.1.3.27). Catalysed by anthranilate synthase component I: trpE (BAKON_pTrp001); anthranilate synthase component II: trpG (BAKON_pTrp002). Alternatively: Chorismate + L-Glutamine <=> Anthranilate + Pyruvate + L-Glutamate (R00986, EC 4.1.3.27). Catalysed by anthranilate synthase component I: trpE; anthranilate synthase component II: trpG.
Step 2: Anthranilate => N-(5-Phospho-D-ribosyl)anthranilate. N-(5-Phospho-D-ribosyl)anthranilate + Diphosphate <=> Anthranilate + 5-Phospho-alpha-D-ribose 1-diphosphate (R01073, EC 2.4.2.18). Catalysed by anthranilate phosphoribosyltransferase: trpD (BAKON_282).
Step 3: N-(5-Phospho-D-ribosyl)anthranilate <=> 1-(2-Carboxyphenylamino)-1-deoxy-D-ribulose 5-phosphate (R03509, EC 5.3.1.24). Catalysed by indole-3-glycerol phosphate synthase / phosphoribosylanthranilate isomerase: trpC (BAKON_281).
Step 4: 1-(2-Carboxyphenylamino)-1-deoxy-D-ribulose 5-phosphate => Indoleglycerol phosphate. 1-(2-Carboxyphenylamino)-1-deoxy-D-ribulose 5-phosphate <=> Indoleglycerol phosphate + CO2 + H2O (R03508, EC 4.1.1.48). Catalysed by indole-3-glycerol phosphate synthase / phosphoribosylanthranilate isomerase: trpC.
Step 5: Indoleglycerol phosphate => L-Tryptophan. L-Serine + Indoleglycerol phosphate <=> L-Tryptophan + D-Glyceraldehyde 3-phosphate + H2O (R02722, EC 4.2.1.20). Catalysed by tryptophan synthase alpha chain: trpA (BAKON_279); tryptophan synthase beta chain: trpB (BAKON_280).

Reaction sequence 5:
Step 1: Glycerone phosphate <=> D-Glyceraldehyde 3-phosphate. D-Glyceraldehyde 3-phosphate <=> Glycerone phosphate (R01015, EC 5.3.1.1). Catalysed by triosephosphate isomerase (TIM): tpiA (BAKON_309).
Step 2: D-Glyceraldehyde 3-phosphate <=> 3-Phospho-D-glyceroyl phosphate. D-Glyceraldehyde 3-phosphate + Orthophosphate + NAD+ <=> 3-Phospho-D-glyceroyl phosphate + NADH + H+ (R01061, EC 1.2.1.12). Catalysed by glyceraldehyde 3-phosphate dehydrogenase (phosphorylating): gapA (BAKON_300).
Step 3: 3-Phospho-D-glyceroyl phosphate <=> 3-Phospho-D-glycerate. ATP + 3-Phospho-D-glycerate <=> ADP + 3-Phospho-D-glyceroyl phosphate (R01512, EC 2.7.2.3). Catalysed by phosphoglycerate kinase: pgk (BAKON_453).
Step 4: 3-Phospho-D-glycerate <=> 2-Phospho-D-glycerate. 2-Phospho-D-glycerate <=> 3-Phospho-D-glycerate (R01518, EC 5.4.2.11). Catalysed by 2,3-bisphosphoglycerate-dependent phosphoglycerate mutase: gpmA (BAKON_306).
Step 5: 2-Phospho-D-glycerate <=> Phosphoenolpyruvate. 2-Phospho-D-glycerate <=> Phosphoenolpyruvate + H2O (R00658, EC 4.2.1.11). Catalysed by enolase 1/2/3: eno (BAKON_420).
Step 6: Phosphoenolpyruvate => Pyruvate. ATP + Pyruvate <=> ADP + Phosphoenolpyruvate (R00200, EC 2.7.1.40). Catalysed by pyruvate kinase: pykA (BAKON_321).

Reaction sequence 6:
Step 1: L-Aspartate => 4-Phospho-L-aspartate. Reaction R00480 (thrA), as in step 1 of reaction sequence 1.
Step 2: 4-Phospho-L-aspartate => L-Aspartate 4-semialdehyde. Reaction R02291 (asd), as in step 2 of reaction sequence 1.
Step 3: L-Aspartate 4-semialdehyde => L-Homoserine. L-Homoserine + NAD+ <=> L-Aspartate 4-semialdehyde + NADH + H+ (R01773, EC 1.1.1.3). Catalysed by bifunctional aspartokinase / homoserine dehydrogenase 1: thrA. Alternatively: L-Homoserine + NADP+ <=> L-Aspartate 4-semialdehyde + NADPH + H+ (R01775, EC 1.1.1.3). Catalysed by bifunctional aspartokinase / homoserine dehydrogenase 1: thrA.
Step 4: L-Homoserine => O-Phospho-L-homoserine. ATP + L-Homoserine <=> ADP + O-Phospho-L-homoserine (R01771, EC 2.7.1.39). Catalysed by homoserine kinase: thrB (BAKON_194).
Step 5: O-Phospho-L-homoserine => L-Threonine. O-Phospho-L-homoserine + H2O <=> L-Threonine + Orthophosphate (R01466, EC 4.2.3.1). Catalysed by threonine synthase: thrC (BAKON_193).

Reaction sequence 7:
Step 1: L-Glutamate => N-Acetyl-L-glutamate. Acetyl-CoA + L-Glutamate <=> CoA + N-Acetyl-L-glutamate (R00259, EC 2.3.1.1). Catalysed by amino-acid N-acetyltransferase: argA (BAKON_459).
Step 2: N-Acetyl-L-glutamate => N-Acetyl-L-glutamate 5-phosphate. ATP + N-Acetyl-L-glutamate <=> ADP + N-Acetyl-L-glutamate 5-phosphate (R02649, EC 2.7.2.8). Catalysed by acetylglutamate kinase: argB (BAKON_049).
Step 3: N-Acetyl-L-glutamate 5-phosphate => N-Acetyl-L-glutamate 5-semialdehyde. N-Acetyl-L-glutamate 5-semialdehyde + Orthophosphate + NADP+ <=> N-Acetyl-L-glutamate 5-phosphate + NADPH + H+ (R03443, EC 1.2.1.38). Catalysed by N-acetyl-gamma-glutamyl-phosphate reductase: argC (BAKON_048).
Step 4: N-Acetyl-L-glutamate 5-semialdehyde => N-Acetylornithine. N-Acetylornithine + 2-Oxoglutarate <=> N-Acetyl-L-glutamate 5-semialdehyde + L-Glutamate (R02283, EC 2.6.1.11). Catalysed by acetylornithine/N-succinyldiaminopimelate aminotransferase: argD.
Step 5: N-Acetylornithine => L-Ornithine. N-Acetylornithine + H2O <=> Acetate + L-Ornithine (R00669, EC 3.5.1.16). Catalysed by acetylornithine deacetylase: argE (BAKON_047).

Reaction sequence 8:
Step 1: D-Fructose 6-phosphate + D-Glyceraldehyde 3-phosphate <=> D-Erythrose 4-phosphate + D-Xylulose 5-phosphate (R01067, EC 2.2.1.1). Catalysed by transketolase: tktB (BAKON_093).
Step 2: D-Erythrose 4-phosphate + D-Fructose 6-phosphate <=> Sedoheptulose 7-phosphate + D-Glyceraldehyde 3-phosphate. Sedoheptulose 7-phosphate + D-Glyceraldehyde 3-phosphate <=> D-Erythrose 4-phosphate + D-Fructose 6-phosphate (R08575, EC 2.2.1.2). Catalysed by transaldolase: talA (BAKON_092).
Step 3: Sedoheptulose 7-phosphate + D-Glyceraldehyde 3-phosphate <=> D-Ribose 5-phosphate + D-Xylulose 5-phosphate (R01641, EC 2.2.1.1). Catalysed by transketolase: tktB.
Step 4: D-Xylulose 5-phosphate <=> D-Ribulose 5-phosphate. D-Ribulose 5-phosphate <=> D-Xylulose 5-phosphate (R01529, EC 5.1.3.1). Catalysed by ribulose-phosphate 3-epimerase: rpe (BAKON_542).
Step 5: D-Ribulose 5-phosphate <=> D-Ribose 5-phosphate. D-Ribose 5-phosphate <=> D-Ribulose 5-phosphate (R01056, EC 5.3.1.6). Catalysed by ribose 5-phosphate isomerase A: rpiA (BAKON_414).

Reaction sequence 9:
Step 1: Carbamoyl phosphate + L-Ornithine => L-Citrulline. Carbamoyl phosphate + L-Ornithine <=> Orthophosphate + L-Citrulline (R01398, EC 2.1.3.3). Catalysed by ornithine carbamoyltransferase: argF (BAKON_371).
Step 2: L-Citrulline + L-Aspartate => N-(L-Arginino)succinate. ATP + L-Citrulline + L-Aspartate <=> AMP + Diphosphate + N-(L-Arginino)succinate (R01954, EC 6.3.4.5). Catalysed by argininosuccinate synthase: argG (BAKON_050).
Step 3: N-(L-Arginino)succinate => L-Arginine + Fumarate. N-(L-Arginino)succinate <=> Fumarate + L-Arginine (R01086, EC 4.3.2.1). Catalysed by argininosuccinate lyase: argH (BAKON_051).

Reaction sequence 10:
Step 1: L-Serine => O-Acetyl-L-serine. L-Serine + Acetyl-CoA <=> O-Acetyl-L-serine + CoA (R00586, EC 2.3.1.30). Catalysed by serine O-acetyltransferase: cysE (BAKON_054).
Step 2: O-Acetyl-L-serine + Hydrogen sulfide => L-Cysteine. O-Acetyl-L-serine + Hydrogen sulfide <=> L-Cysteine + Acetate (R00897, EC 2.5.1.47). Catalysed by cysteine synthase: cysK (BAKON_066).

Reaction sequence 11 (genes listed for only part of it):
Step 1: Pyruvate => (S)-2-Acetolactate. (S)-2-Acetolactate + CO2 <=> 2 Pyruvate (R00226, EC 2.2.1.6). Catalysed by acetolactate synthase I/II/III large subunit: ilvI (BAKON_227); acetolactate synthase I/III small subunit: ilvH (BAKON_226).
Step 2: (S)-2-Acetolactate <=> 3-Hydroxy-3-methyl-2-oxobutanoic acid (R05071, EC 1.1.1.86). Catalysed by ketol-acid reductoisomerase: ilvC (BAKON_607).
Step 3: 3-Hydroxy-3-methyl-2-oxobutanoic acid => (R)-2,3-Dihydroxy-3-methylbutanoate. (R)-2,3-Dihydroxy-3-methylbutanoate + NADP+ <=> 3-Hydroxy-3-methyl-2-oxobutanoic acid + NADPH + H+ (R04440, EC 1.1.1.86). Catalysed by ketol-acid reductoisomerase: ilvC.
* Alternative to steps 2-3: (S)-2-Acetolactate => (R)-2,3-Dihydroxy-3-methylbutanoate. (R)-2,3-Dihydroxy-3-methylbutanoate + NADP+ <=> (S)-2-Acetolactate + NADPH + H+ (R04439, EC 1.1.1.86). Catalysed by ketol-acid reductoisomerase: ilvC.
Step 4: (R)-2,3-Dihydroxy-3-methylbutanoate => 3-Methyl-2-oxobutanoic acid. (R)-2,3-Dihydroxy-3-methylbutanoate <=> 3-Methyl-2-oxobutanoic acid + H2O (R04441, EC 4.2.1.9). Catalysed by dihydroxy-acid dehydratase: ilvD (BAKON_608).
Step 5: 3-Methyl-2-oxobutanoic acid <=> L-Valine. Reaction R01214. No gene is listed for this step.
Step 6: New starting compound: 2-Oxobutanoate => (S)-2-Aceto-2-hydroxybutanoate. Pyruvate + 2-Oxobutanoate <=> (S)-2-Aceto-2-hydroxybutanoate + CO2 (R08648, EC 2.2.1.6). Catalysed by acetolactate synthase I/II/III large subunit: ilvI; acetolactate synthase I/III small subunit: ilvH.
Step 7: (S)-2-Aceto-2-hydroxybutanoate <=> (R)-3-Hydroxy-3-methyl-2-oxopentanoate (R05069, EC 1.1.1.86). Catalysed by ketol-acid reductoisomerase: ilvC.
Step 8: (R)-3-Hydroxy-3-methyl-2-oxopentanoate => (R)-2,3-Dihydroxy-3-methylpentanoate. (R)-2,3-Dihydroxy-3-methylpentanoate + NADP+ <=> (R)-3-Hydroxy-3-methyl-2-oxopentanoate + NADPH + H+ (R05068, EC 1.1.1.86). Catalysed by ketol-acid reductoisomerase: ilvC.
Step 9: (R)-2,3-Dihydroxy-3-methylpentanoate => (S)-3-Methyl-2-oxopentanoic acid. (R)-2,3-Dihydroxy-3-methylpentanoate <=> (S)-3-Methyl-2-oxopentanoic acid + H2O (R05070, EC 4.2.1.9). Catalysed by dihydroxy-acid dehydratase: ilvD.
Step 10: (S)-3-Methyl-2-oxopentanoic acid <=> L-Isoleucine. Reaction R02199. No gene is listed for this step.

Reaction sequence 12 (genes listed for only part of it):
Step 1: Pyruvate => (R)-2-Methylmalate. Reaction R07399. No gene is listed for this step.
Step 2: (R)-2-Methylmalate => 2-Methylmaleate. (R)-2-Methylmalate <=> 2-Methylmaleate + H2O (R03896, EC 4.2.1.35). Catalysed by 3-isopropylmalate/(R)-2-methylmalate dehydratase large subunit: leuC (BAKON_pLeu006); 3-isopropylmalate/(R)-2-methylmalate dehydratase small subunit: leuD (BAKON_pLeu007).
Step 3: 2-Methylmaleate => D-erythro-3-Methylmalate. 2-Methylmaleate + H2O <=> D-erythro-3-Methylmalate (R03898, EC 4.2.1.35). Catalysed by 3-isopropylmalate/(R)-2-methylmalate dehydratase large subunit: leuC; 3-isopropylmalate/(R)-2-methylmalate dehydratase small subunit: leuD.
Step 4: D-erythro-3-Methylmalate => 2-Oxobutanoate. 2-Oxobutanoate + CO2 + NADH + H+ <=> D-erythro-3-Methylmalate + NAD+ (R00994, EC 1.1.1.85). Catalysed by 3-isopropylmalate dehydrogenase: leuB (BAKON_pLeu005).

Reaction sequence 13 (genes listed for only part of it):
Step 1: D-Ribulose 5-phosphate + Formaldehyde <=> D-arabino-Hex-3-ulose 6-phosphate. Reaction R05338. No gene is listed for this step.
Step 2: D-arabino-Hex-3-ulose 6-phosphate <=> D-Fructose 6-phosphate. Reaction R05339. No gene is listed for this step.
Step 3: D-Fructose 6-phosphate <=> D-Fructose 1,6-bisphosphate. ATP + D-Fructose 6-phosphate <=> ADP + D-Fructose 1,6-bisphosphate (R00756, EC 2.7.1.11). Catalysed by 6-phosphofructokinase 1: pfkA (BAKON_307).
Step 4: D-Fructose 1,6-bisphosphate <=> D-Glyceraldehyde 3-phosphate. D-Fructose 1,6-bisphosphate <=> Glycerone phosphate + D-Glyceraldehyde 3-phosphate (R01068, EC 4.1.2.13). Catalysed by fructose-bisphosphate aldolase, class II: fba (BAKON_454).

Further reactions:
* L-Homocysteine => L-Methionine. 5-Methyltetrahydropteroyltri-L-glutamate + L-Homocysteine <=> Tetrahydropteroyltri-L-glutamate + L-Methionine (R04405, EC 2.1.1.14). Catalysed by 5-methyltetrahydropteroyltriglutamate--homocysteine methyltransferase: metE (BAKON_030).
* N-Acetyl-L-citrulline => L-Citrulline. N-Acetyl-L-citrulline + H2O <=> Acetate + L-Citrulline (R09107, EC 3.5.1.16). Catalysed by acetylornithine deacetylase: argE.
* L-Methionine => S-Adenosyl-L-methionine. Orthophosphate + Diphosphate + S-Adenosyl-L-methionine <=> ATP + L-Methionine + H2O (R00177, EC 2.5.1.6). Catalysed by S-adenosylmethionine synthetase: metK (BAKON_411).
* S-Adenosyl-L-homocysteine => S-Ribosyl-L-homocysteine. S-Adenosyl-L-homocysteine + H2O <=> S-Ribosyl-L-homocysteine + Adenine (R00194, EC 3.2.2.9). Catalysed by adenosylhomocysteine nucleosidase: mtn (BAKON_211).
* 3-Phosphonooxypyruvate <=> O-Phospho-L-serine. O-Phospho-L-serine + 2-Oxoglutarate <=> 3-Phosphonooxypyruvate + L-Glutamate (R04173, EC 2.6.1.52). Catalysed by phosphoserine aminotransferase: serC (BAKON_314).
* Chorismate <=> Prephenate (R01715, EC 5.4.99.5). Catalysed by chorismate mutase / prephenate dehydratase: pheA (BAKON_395).
* Prephenate => Phenylpyruvate. Prephenate <=> Phenylpyruvate + H2O + CO2 (R01373, EC 4.2.1.51). Catalysed by chorismate mutase / prephenate dehydratase: pheA.
* Phenylpyruvate => L-Phenylalanine. L-Phenylalanine + 2-Oxoglutarate <=> Phenylpyruvate + L-Glutamate (R00694, EC 2.6.1.9). Catalysed by histidinol-phosphate aminotransferase: hisC.
* 3-(4-Hydroxyphenyl)pyruvate => L-Tyrosine. L-Tyrosine + 2-Oxoglutarate <=> 3-(4-Hydroxyphenyl)pyruvate + L-Glutamate (R00734, EC 2.6.1.9). Catalysed by histidinol-phosphate aminotransferase: hisC.
* L-Arogenate => L-Phenylalanine. L-Arogenate <=> L-Phenylalanine + H2O + CO2 (R00691, EC 4.2.1.51). Catalysed by chorismate mutase / prephenate dehydratase: pheA.
* D-Ribose 5-phosphate => 5-Phospho-alpha-D-ribose 1-diphosphate. ATP + D-Ribose 5-phosphate <=> AMP + 5-Phospho-alpha-D-ribose 1-diphosphate (R01049, EC 2.7.6.1). Catalysed by ribose-phosphate pyrophosphokinase: prs (BAKON_169).
* 3-Methyl-2-oxobutanoic acid => alpha-Isopropylmalate. alpha-Isopropylmalate + CoA <=> Acetyl-CoA + 3-Methyl-2-oxobutanoic acid + H2O (R01213, EC 2.3.3.13). Catalysed by 2-isopropylmalate synthase: leuA (BAKON_pLeu004).
* alpha-Isopropylmalate => (2R,3S)-3-Isopropylmalate. (2R,3S)-3-Isopropylmalate <=> alpha-Isopropylmalate (R10170, EC 4.2.1.33). Catalysed by 3-isopropylmalate/(R)-2-methylmalate dehydratase large subunit: leuC; 3-isopropylmalate/(R)-2-methylmalate dehydratase small subunit: leuD.
* (2R,3S)-3-Isopropylmalate => 4-Methyl-2-oxopentanoate. (2R,3S)-3-Isopropylmalate + NAD+ <=> 4-Methyl-2-oxopentanoate + CO2 + NADH + H+ (R10052, EC 1.1.1.85). Catalysed by 3-isopropylmalate dehydrogenase: leuB.
* Glycine <=> L-Serine. 5,10-Methylenetetrahydrofolate + Glycine + H2O <=> Tetrahydrofolate + L-Serine (R00945, EC 2.1.2.1). Catalysed by glycine hydroxymethyltransferase: glyA (BAKON_291).
* O-Phospho-L-serine => L-Cysteine. O-Phospho-L-serine + Hydrogen sulfide <=> L-Cysteine + Orthophosphate (R07274, EC 2.5.1.47). Catalysed by cysteine synthase: cysK.
* L-Histidinol => L-Histidine. L-Histidinol + 2 NAD+ + H2O <=> L-Histidine + 2 NADH + 2 H+ (R01158, EC 1.1.1.23). Catalysed by histidinol dehydrogenase: hisD.

Name of this pathway: Biosynthesis of amino acids - Buchnera aphidicola Ak (Acyrthosiphon kondoi)
KEGG pathway bak01230
Class: Pathway map

This map presents a modular architecture of the biosynthesis pathways of twenty amino acids, which may be viewed as consisting of the core part and its extensions. The core part is the KEGG module for conversion of three-carbon compounds from glyceraldehyde-3P to pyruvate, together with the pathways around serine and glycine. This KEGG module is the most conserved one in the KEGG MODULE database and is found in almost all the completely sequenced genomes. The extensions are the pathways containing the reaction modules RM001, RM033, RM032, and RM002 for biosynthesis of branched-chain amino acids (left) and basic amino acids (bottom), and the pathways for biosynthesis of histidine and aromatic amino acids (top right). It is interesting to note that the so-called essential amino acids that cannot be synthesized in human and other organisms generally appear in these extensions. Furthermore, the bottom extension of basic amino acids appears to be most divergent containing multiple pathways for lysine biosynthesis and multiple gene sets for arginine biosynthesis.

Modules complete in this genome:
* Cysteine biosynthesis, serine => cysteine (M00021)
* Shikimate pathway, phosphoenolpyruvate + erythrose-4P => chorismate (M00022)
* Tryptophan biosynthesis, chorismate => tryptophan (M00023)
* Histidine biosynthesis, PRPP => histidine (M00026)
* Ornithine biosynthesis, glutamate => ornithine (M00028)
* Glycolysis, core module involving three-carbon compounds (M00002)
* PRPP biosynthesis, ribose-5P => PRPP (M00005)
* Pentose phosphate pathway, non-oxidative phase, fructose-6P => ribose-5P (M00007)
* Lysine biosynthesis, succinyl-DAP pathway, aspartate => lysine (M00016)
* Threonine biosynthesis, aspartate => homoserine => threonine (M00018)
* Leucine biosynthesis, 2-oxoisovalerate => 2-oxoisocaproate (M00432)
* Arginine biosynthesis, ornithine => arginine (M00844)
